EMBL GEMs Ruminococcus gauvreauii DSM 19829: Methylglyoxal Metabolism
Organism: Ruminococcus gauvreauii DSM 19829
3 reactions and 4 genes.
The model file names no subsystems; reactions are grouped by the subsystem or pathway that their identifiers have in BiGG, VMH, KEGG or MetaCyc, so a group may be only a fragment of its pathway.

1. Hydroxyacylglutathione hydrolase, EC 3.1.2.6
   H2O + (R)-S-Lactoylglutathione → Reduced glutathione + H+ + D-Lactate  (cytosol)
   Genes: WP_028528706.1

2. Methylglyoxal synthase, EC 4.2.3.3
   Dihydroxyacetone phosphate → Methylglyoxal + Phosphate  (cytosol)
   Genes: WP_028528351.1 or WP_028528613.1 (can also be spontaneous)

3. Aldose reductase (methylglyoxal), EC 1.1.1.-
   H+ + Methylglyoxal + NADPH → Acetol + NADP+  (cytosol)
   Genes: WP_028529799.1